Pentose phosphate pathway (indirect) in Caenorhabditis elegans
Subsystem of Caenorhabditis_elegans_metabolic_network_model_iCEL1273 (LewisLabUCSD/celegans_reconciliation), a genome-scale metabolic model of Caenorhabditis elegans. It holds 3 reactions and 5 genes.

1. ATP:sedoheptulose 7-phosphate
   ATP + sedoheptulose <=> ADP + Sedoheptulose 7-phosphate + H+  (cytosol)
   Genes: shpk-1 [T25C8.1]

2. ATP:Sedoheptulose 7-phosphate 1-phosphotransferase
   ATP + Sedoheptulose 7-phosphate => ADP + H+ + Sedoheptulose 1,7-bisphosphate  (cytosol)
   Genes: pfk-1.2 or pfk-1.1

3. Sedoheptulose 1,7-bisphosphate D-glyceraldehyde-3-phosphate-lyase
   Sedoheptulose 1,7-bisphosphate <=> Dihydroxyacetone phosphate + D-Erythrose 4-phosphate  (cytosol)
   Genes: aldo-2 or aldo-1

Genes: pfk-1.2, pfk-1.1, aldo-2, aldo-1, shpk-1